sinusoidal_pressure_Nc100_v3 (jingyayeah/multiscale-galactose): genome-scale metabolic model of an organism or community that the file does not name
File sinusoidal_pressure_Nc100_v3.xml in the GitHub repository jingyayeah/multiscale-galactose.
Koenig Sinusoidal Unit Model
This is the template model of the sinusodial unit in SBML format.
Redistribution and use of any part of this model, with or without modification, are permitted provided that the following conditions are met: Redistributions of this SBML file must retain the above copyright notice, this list of conditions and the following disclaimer. Redistributions in a different form must reproduce the above copyright notice, this list of conditions and the following disclaimer in the documentation and/or other materials provided with the distribution. This model is distributed in the hope that it will be useful, but WITHOUT ANY WARRANTY; without even the implied warranty of MERCHANTABILITY or FITNESS FOR A PARTICULAR PURPOSE.
Redistributions of this SBML file must retain the above copyright notice, this list of conditions and the following disclaimer.
Redistributions in a different form must reproduce the above copyright notice, this list of conditions and the following disclaimer in the documentation and/or other materials provided with the distribution.

The model has 1004 reactions, 404 metabolites and 0 genes. Metabolites by compartment: [PP] periportal 2, [PV] perivenious 2, [S01] sinusoid 2, [D01] disse 2, [S02] sinusoid 2, [D02] disse 2, [S03] sinusoid 2, [D03] disse 2, [S04] sinusoid 2, [D04] disse 2, [S05] sinusoid 2, [D05] disse 2, [S06] sinusoid 2, [D06] disse 2, [S07] sinusoid 2, [D07] disse 2, [S08] sinusoid 2, [D08] disse 2, [S09] sinusoid 2, [D09] disse 2, [S10] sinusoid 2, [D10] disse 2, [S11] sinusoid 2, [D11] disse 2, [S12] sinusoid 2, [D12] disse 2, [S13] sinusoid 2, [D13] disse 2, [S14] sinusoid 2, [D14] disse 2, [S15] sinusoid 2, [D15] disse 2, [S16] sinusoid 2, [D16] disse 2, [S17] sinusoid 2, [D17] disse 2, [S18] sinusoid 2, [D18] disse 2, [S19] sinusoid 2, [D19] disse 2, [S20] sinusoid 2, [D20] disse 2, [S21] sinusoid 2, [D21] disse 2, [S22] sinusoid 2, [D22] disse 2, [S23] sinusoid 2, [D23] disse 2, [S24] sinusoid 2, [D24] disse 2, [S25] sinusoid 2, [D25] disse 2, [S26] sinusoid 2, [D26] disse 2, [S27] sinusoid 2, [D27] disse 2, [S28] sinusoid 2, [D28] disse 2, [S29] sinusoid 2, [D29] disse 2, [S30] sinusoid 2, [D30] disse 2, [S31] sinusoid 2, [D31] disse 2, [S32] sinusoid 2, [D32] disse 2, [S33] sinusoid 2, [D33] disse 2, [S34] sinusoid 2, [D34] disse 2, [S35] sinusoid 2, [D35] disse 2, [S36] sinusoid 2, [D36] disse 2, [S37] sinusoid 2, [D37] disse 2, [S38] sinusoid 2, [D38] disse 2, [S39] sinusoid 2, [D39] disse 2, [S40] sinusoid 2, [D40] disse 2, [S41] sinusoid 2, [D41] disse 2, [S42] sinusoid 2, [D42] disse 2, [S43] sinusoid 2, [D43] disse 2, [S44] sinusoid 2, [D44] disse 2, [S45] sinusoid 2, [D45] disse 2, [S46] sinusoid 2, [D46] disse 2, [S47] sinusoid 2, [D47] disse 2, [S48] sinusoid 2, [D48] disse 2, [S49] sinusoid 2, [D49] disse 2, [S50] sinusoid 2, [D50] disse 2, [S51] sinusoid 2, [D51] disse 2, [S52] sinusoid 2, [D52] disse 2, [S53] sinusoid 2, [D53] disse 2, [S54] sinusoid 2, [D54] disse 2, [S55] sinusoid 2, [D55] disse 2, [S56] sinusoid 2, [D56] disse 2, [S57] sinusoid 2, [D57] disse 2, [S58] sinusoid 2, [D58] disse 2, [S59] sinusoid 2, [D59] disse 2, [S60] sinusoid 2, [D60] disse 2, [S61] sinusoid 2, [D61] disse 2, [S62] sinusoid 2, [D62] disse 2, [S63] sinusoid 2, [D63] disse 2, [S64] sinusoid 2, [D64] disse 2, [S65] sinusoid 2, [D65] disse 2, [S66] sinusoid 2, [D66] disse 2, [S67] sinusoid 2, [D67] disse 2, [S68] sinusoid 2, [D68] disse 2, [S69] sinusoid 2, [D69] disse 2, [S70] sinusoid 2, [D70] disse 2, [S71] sinusoid 2, [D71] disse 2, [S72] sinusoid 2, [D72] disse 2, [S73] sinusoid 2, [D73] disse 2, [S74] sinusoid 2, [D74] disse 2, [S75] sinusoid 2, [D75] disse 2, [S76] sinusoid 2, [D76] disse 2, [S77] sinusoid 2, [D77] disse 2, [S78] sinusoid 2, [D78] disse 2, [S79] sinusoid 2, [D79] disse 2, [S80] sinusoid 2, [D80] disse 2, [S81] sinusoid 2, [D81] disse 2, [S82] sinusoid 2, [D82] disse 2, [S83] sinusoid 2, [D83] disse 2, [S84] sinusoid 2, [D84] disse 2, [S85] sinusoid 2, [D85] disse 2, [S86] sinusoid 2, [D86] disse 2, [S87] sinusoid 2, [D87] disse 2, [S88] sinusoid 2, [D88] disse 2, [S89] sinusoid 2, [D89] disse 2, [S90] sinusoid 2, [D90] disse 2, [S91] sinusoid 2, [D91] disse 2, [S92] sinusoid 2, [D92] disse 2, [S93] sinusoid 2, [D93] disse 2, [S94] sinusoid 2, [D94] disse 2, [S95] sinusoid 2, [D95] disse 2, [S96] sinusoid 2, [D96] disse 2, [S97] sinusoid 2, [D97] disse 2, [S98] sinusoid 2, [D98] disse 2, [S99] sinusoid 2, [D99] disse 2, [S100] sinusoid 2, [D100] disse 2.
The model file names no subsystems; reactions are grouped by the subsystem or pathway that their identifiers have in BiGG, VMH, KEGG or MetaCyc, so a group may be only a fragment of its pathway.

Subsystems (reactions, genes):
- Transport: 1002, 0
- Exchange and demand reactions: 2, 0